One subsystem of AGORA 1.03 Paraprevotella xylaniphila YIT 11841, a genome-scale metabolic model of Paraprevotella xylaniphila YIT 11841: 13 reactions and 17 genes.

1. arabinose-5-phosphate isomerase, EC 5.3.1.13
   D-ribulose 5-phosphate(2-) ⇌ D-Arabinose 5-phosphate  (cytosol)
   Genes: g.3278.peg.2384 or g.3278.peg.766

2. L-arabinose isomerase, EC 5.3.1.4, 5.3.1.5
   L-arabinose ⇌ L-Ribulose  (cytosol)
   Genes: g.3278.peg.3078 or g.3278.peg.2911

3. D ribose aldose ketose isomerase
   D-ribose ⇌ D-ribulose  (cytosol)
   Genes: g.3278.peg.2989

4. glucuronate isomerase (D-glucuronate), EC 5.3.1.12
   D-glucuronate ⇌ D-Fructuronate  (cytosol)
   Genes: g.3278.peg.1133

5. Mannonate oxidoreductase, EC 1.1.1.57
   D-Mannonate + Nicotinamide adenine dinucleotide ⇌ D-Fructuronate + proton + Nicotinamide adenine dinucleotide - reduced  (cytosol)
   Genes: g.3278.peg.1738

6. glucuronate isomerase (D-galacturonate), EC 5.3.1.12
   D-Galacturonate ⇌ D-Tagaturonate  (cytosol)
   Genes: g.3278.peg.1133

7. tagaturonate reductase, EC 1.1.1.58
   D-Altronate + Nicotinamide adenine dinucleotide ⇌ proton + Nicotinamide adenine dinucleotide - reduced + D-Tagaturonate  (cytosol)
   Genes: g.3278.peg.1152

8. D-mannonate hydrolyase, EC 4.2.1.8
   D-Mannonate → 2-Dehydro-3-deoxy-D-gluconate + Water  (cytosol)
   Genes: g.3278.peg.1959

9. 2-dehydro-3-deoxygluconokinase, EC 2.7.1.178, 2.7.1.45
   2-Dehydro-3-deoxy-D-gluconate + ATP → 2-Dehydro-3-deoxy-D-gluconate 6-phosphate + ADP + proton  (cytosol)
   Genes: 762982.3.peg.2584

10. L-ribulose-5-phosphate 3-epimerase
   L-Ribulose 5-phosphate ⇌ L-Xylulose 5-phosphate  (cytosol)
   Genes: 762982.3.peg.809

11. L-ribulose-phosphate 4-epimerase, EC 5.1.3.4
   L-Ribulose 5-phosphate ⇌ D-xylulose 5-phosphate(2-)  (cytosol)
   Genes: g.3278.peg.3063

12. UDPglucoseNAD+ oxidoreductase
   Water + 2 Nicotinamide adenine dinucleotide + UDPglucose ⇌ 3 proton + 2 Nicotinamide adenine dinucleotide - reduced + UDP-D-glucuronate  (cytosol)
   Genes: g.3278.peg.1256 or g.3278.peg.255 or g.3278.peg.1301

13. xylose isomerase, EC 5.3.1.5
   aldehydo-D-xylose ⇌ D-xylulose  (cytosol)
   Genes: g.3278.peg.661 or g.3278.peg.1066

Subsystem: Pentose and glucuronate interconversions